Fatty acid oxidation in Homo sapiens
Subsystem of HBEC_with_HMPV_VBOF (MSBIDynamics/HMPV-Host-VBOF), a genome-scale metabolic model of Homo sapiens. It holds 28 reactions and 5 genes.
The model file names no subsystems; reactions are grouped by the subsystem or pathway that their identifiers have in BiGG, VMH, KEGG or MetaCyc, so a group may be only a fragment of its pathway.

- 6 CoA + 6 FAD + 6 H2O + 6 NAD+ + Tetradecanoyl-CoA (n-C14:0CoA) → 7 Acetyl-CoA + 6 FADH2 + 6 H+ + 6 NADH in the mitochondria. Beta oxidation of long chain fatty acid, encoded by ACADS or ACADM.
- 6 CoA + 6 FAD + 6 H2O + 6 NAD+ + Pentadecanoyl Coenzyme A → 6 Acetyl-CoA + 6 FADH2 + 6 H+ + 6 NADH + Propanoyl-CoA in the mitochondria. Beta oxidation of long chain fatty acid (odd chain), encoded by ACADS or ACADM.
- 4 CoA + 3 FAD + 4 H2O + Hexadecenoyl-CoA (n-C16:1CoA) + 4 NAD+ → 4 Acetyl-CoA + 3 FADH2 + 4 H+ + 4 NADH + Octanoyl-CoA (n-C8:0CoA) in the mitochondria. Beta oxidation  fatty acid, encoded by ACADM or ACADS.
- 3 CoA + 3 FAD + 3 H2O + 3 NAD+ + Octanoyl-CoA (n-C8:0CoA) → 4 Acetyl-CoA + 3 FADH2 + 3 H+ + 3 NADH in the mitochondria. Beta oxidation of med/long chain fatty acid, encoded by ACADM or ACADS.
- 7 CoA + 7 FAD + 7 H2O + Heptadecanoyl coa + 7 NAD+ → 7 Acetyl-CoA + 7 FADH2 + 7 H+ + 7 NADH + Propanoyl-CoA in the mitochondria. Beta oxidation of long chain fatty acid (odd chain), encoded by ACADM.
- 5 CoA + 4 FAD + 5 H2O + 5 NAD+ + Trans-Octadec-2-enoyl-CoA → 5 Acetyl-CoA + 4 FADH2 + 5 H+ + 5 NADH + Octanoyl-CoA (n-C8:0CoA) in the mitochondria. Beta oxidation  fatty acid, encoded by ACADM or ACADS.
- 5 CoA + 4 FAD + 5 H2O + 5 NAD+ + Vaccenyl coenzyme A → 5 Acetyl-CoA + 4 FADH2 + 5 H+ + 5 NADH + Octanoyl-CoA (n-C8:0CoA) in the mitochondria. Beta oxidation  fatty acid, encoded by ACADS or ACADM.
- 5 CoA + 4 FAD + 5 H2O + 5 NAD+ + Octadecenoyl-CoA (n-C18:1CoA) → 5 Acetyl-CoA + 4 FADH2 + 5 H+ + 5 NADH + Octanoyl-CoA (n-C8:0CoA) in the mitochondria. Beta oxidation  fatty acid, encoded by ACADM or ACADS.
- 5 CoA + 3 FAD + 5 H2O + Linoleic coenzyme A + 5 NAD+ → 5 Acetyl-CoA + 3 FADH2 + 5 H+ + 5 NADH + Octanoyl-CoA (n-C8:0CoA) in the mitochondria. Beta oxidation of fatty acid, encoded by ACADS or ACADM.
- 5 CoA + 3 FAD + 5 H2O + Linoelaidyl coenzyme A + 5 NAD+ → 5 Acetyl-CoA + 3 FADH2 + 5 H+ + 5 NADH + Octanoyl-CoA (n-C8:0CoA) in the mitochondria. Beta oxidation of fatty acid, encoded by ACADS or ACADM.
- 5 CoA + 2 FAD + 5 H2O + Alpha-Linolenoyl-CoA + 5 NAD+ → 5 Acetyl-CoA + 2 FADH2 + 5 H+ + 5 NADH + Octanoyl-CoA (n-C8:0CoA) in the mitochondria. Beta oxidation of fatty acid, encoded by ACADS or ACADM.
- Arachidyl coenzyme A + CoA + FAD + H2O + NAD+ → Acetyl-CoA + FADH2 + H+ + NADH + Stearoyl-CoA (n-C18:0CoA) in the mitochondria. Beta oxidation of long chain fatty acid, encoded by ACADS or ACADM.
- CoA + FAD + H2O + NAD+ + Stearoyl-CoA (n-C18:0CoA) → Acetyl-CoA + FADH2 + H+ + NADH + Palmitoyl-CoA (n-C16:0CoA) in the mitochondria. Beta oxidation of long chain fatty acid, encoded by ACADS or ACADM or ACADS or ACADM.
- 7 CoA + 7 FAD + 7 H2O + 7 NAD+ + Palmitoyl-CoA (n-C16:0CoA) → 8 Acetyl-CoA + 7 FADH2 + 7 H+ + 7 NADH in the mitochondria. Beta oxidation of long chain fatty acid, encoded by ACADM or ACADS.
- 4 CoA + 4 FAD + 4 H2O + 4 NAD+ + Palmitoyl-CoA (n-C16:0CoA) → 4 Acetyl-CoA + 4 FADH2 + 4 H+ + 4 NADH + Octanoyl-CoA (n-C8:0CoA) in the mitochondria. Beta oxidation of long chain fatty acid, encoded by ACADM or ACADS.
- CoA + Dihomo-gamma-linolenyl coenzyme A + FAD + H2O + NAD+ → Acetyl-CoA + FADH2 + H+ + Gamma-linolenoyl-CoA + NADH in the mitochondria. Beta oxidation of fatty acid, encoded by ACADS or ACADM.
- 5 CoA + 5 H2O + Gamma-linolenoyl-CoA + 5 NAD+ + 2 O2 → 5 Acetyl-CoA + 2 Hydrogen peroxide + 5 H+ + 5 NADH + Octanoyl-CoA (n-C8:0CoA) in the mitochondria. Beta oxidation of fatty acid, encoded by ACADM or ACADS.
- CoA + Eicosatetranoyl coenzyme A + FAD + H2O + NAD+ → Acetyl-CoA + FADH2 + H+ + NADH + Stearidonyl coenzyme A in the mitochondria. Beta oxidation  fatty acid, encoded by ACADM or ACADS.
- 5 CoA + FAD + 5 H2O + 5 NAD+ + Stearidonyl coenzyme A → 5 Acetyl-CoA + FADH2 + 5 H+ + 5 NADH + Octanoyl-CoA (n-C8:0CoA) in the mitochondria. Beta oxidation of fatty acid, encoded by ACADM or ACADS.
- Adrenyl coenzyme A + CoA + FAD + H2O + NAD+ → Acetyl-CoA + C20:4-CoA + FADH2 + H+ + NADH in the mitochondria. Beta oxidation of long chain fatty acid, encoded by ACADS or ACADM.
- C20:4-CoA + 9 CoA + 5 FAD + 9 H2O + 9 NAD+ → 10 Acetyl-CoA + 5 FADH2 + 9 H+ + 9 NADH in the mitochondria. Beta oxidation of long chain fatty acid, encoded by ACADS or ACADM or ACADM or ACADS.
- 2 CoA + Docosa-4,7,10,13,16-pentaenoyl coenzyme A + 2 H2O + 2 NAD+ → 2 Acetyl-CoA + 2 H+ + Gamma-linolenoyl-CoA + 2 NADH in the mitochondria. Beta oxidation of fatty acid, encoded by ACADM or ACADS.
- CoA + Docosa-4,7,10,13,16-pentaenoyl coenzyme A + H2O + NAD+ + O2 → Acetyl-CoA + Hydrogen peroxide + H+ + NADH + Timnodonyl coenzyme A in the mitochondria. Beta oxidation of long chain fatty acid, encoded by ACADS or ACADM.
- CoA + H2O + NAD+ + Timnodonyl coenzyme A → Acetyl-CoA + H+ + NADH + Stearidonyl coenzyme A in the mitochondria. Beta oxidation of fatty acid, encoded by ACADS or ACADM.
- Cervonyl coenzyme A + 10 CoA + 4 FAD + 10 H2O + 10 NAD+ → 11 Acetyl-CoA + 4 FADH2 + 10 H+ + 10 NADH in the mitochondria. Beta oxidation of long chain fatty acid, encoded by ACADS or ACADM.
- Cervonyl coenzyme A + CoA + H2O + NAD+ → Acetyl-CoA + H+ + NADH + Timnodonyl coenzyme A in the mitochondria. Beta oxidation of long chain fatty acid, encoded by ACADM or ACADS.
- Electron transfer flavoprotein oxidized + FADH2 → Electron transfer flavoprotein reduced + FAD in the mitochondria. Electron transfer flavoprotein, encoded by (ETFB and ETFA) or (ETFB and ETFA).
- Electron transfer flavoprotein reduced + Ubiquinone-10 → Electron transfer flavoprotein oxidized + Ubiquinol-10 in the mitochondria. Electron transfer flavoprotein-ubiquinone oxidoreductase, encoded by ETFDH.

Genes: ETFB, ETFA, ETFDH, ACADS, ACADM